One subsystem of KBase model GCF_000012505.1, a genome-scale metabolic model of Synechococcus sp. CC9902: 33 reactions and 28 genes.
The model file names no subsystems; reactions are grouped by the subsystem or pathway that their identifiers have in BiGG, VMH, KEGG or MetaCyc, so a group may be only a fragment of its pathway.

1. guanosine-3',5'-bis(diphosphate) 3'-diphosphohydrolase, EC 3.1.7.2
   H2O + Guanosine 3',5'-bis(diphosphate) => PPi + GDP  (cytosol)
   Genes: SYNCC9902_RS10825

2. ATP:AMP phosphotransferase, EC 2.7.4.3
   ATP + AMP + H+ <=> 2 ADP  (cytosol)
   Genes: SYNCC9902_RS09985

3. 1-(5-Phospho-D-ribosyl)-5-amino-4-imidazolecarboxylate carboxy-lyase, EC 4.1.1.21
   H+ + 5'-Phosphoribosyl-4-carboxy-5-aminoimidazole => CO2 + AIR  (cytosol)
   Genes: (SYNCC9902_RS05270 and SYNCC9902_RS10655) or SYNCC9902_RS05270 or SYNCC9902_RS10655

4. 2-(Formamido)-N1-(5-phosphoribosyl)acetamidine cyclo-ligase (ADP-forming), EC 6.3.3.1
   ATP + 5'-Phosphoribosylformylglycinamidine <=> ADP + Phosphate + H+ + AIR  (cytosol)
   Genes: SYNCC9902_RS09685

5. rxn04457
   5-Hydroxy-2-oxo-4-ureido-2,5-dihydro-1H-imidazole-5-carboxylate => CO2 + (R)-Allantoin  (cytosol)

6. AMP:diphosphate phospho-D-ribosyltransferase, EC 2.4.2.7, 2.4.2.8
   PRPP + Adenine => PPi + AMP + H+  (cytosol)
   Genes: SYNCC9902_RS04135

7. 5-phosphoribosylamine:diphosphate phospho-alpha-D-ribosyltransferase (glutamate-amidating), EC 2.4.2.14
   H2O + L-Glutamine + PRPP => PPi + L-Glutamate + H+ + 5-Phosphoribosylamine  (cytosol)
   Genes: SYNCC9902_RS00025

8. 5-Phospho-D-ribosylamine:glycine ligase (ADP-forming), EC 6.3.4.13
   ATP + Glycine + 5-Phosphoribosylamine => ADP + Phosphate + H+ + GAR  (cytosol)
   Genes: SYNCC9902_RS02775

9. 10-Formyltetrahydrofolate:5'-phosphoribosylglycinamide formyltransferase, EC 2.1.2.2
   10-Formyltetrahydrofolate + GAR <=> H+ + Tetrahydrofolate + N-Formyl-GAR  (cytosol)
   Genes: SYNCC9902_RS05515

10. 10-Formyltetrahydrofolate:5'-phosphoribosyl-5-amino-4-imidazolecarboxamide formyltransferase, EC 2.1.2.3
   10-Formyltetrahydrofolate + AICAR <=> Tetrahydrofolate + FAICAR  (cytosol)
   Genes: SYNCC9902_RS01310

11. IMP 1,2-hydrolase (decyclizing), EC 2.1.2.3, 3.5.4.10
   H2O + IMP <=> FAICAR  (cytosol)
   Genes: SYNCC9902_RS01310

12. 5'-Phosphoribosylformylglycinamide:L-glutamine amido-ligase (ADP-forming), EC 6.3.5.3
   H2O + ATP + L-Glutamine + N-Formyl-GAR => ADP + Phosphate + L-Glutamate + H+ + 5'-Phosphoribosylformylglycinamidine  (cytosol)
   Genes: SYNCC9902_RS04040 and SYNCC9902_RS04035 and SYNCC9902_RS00020

13. ATP:GDP phosphotransferase, EC 2.7.4.6
   ATP + GDP <=> ADP + GTP  (cytosol)
   Genes: SYNCC9902_RS11000

14. IMP:L-aspartate ligase (GDP-forming), EC 6.3.4.4
   GTP + L-Aspartate + IMP => Phosphate + GDP + 2 H+ + Adenylosuccinate  (cytosol)
   Genes: SYNCC9902_RS08430

15. N6-(1,2-dicarboxyethyl)AMP AMP-lyase (fumarate-forming), EC 4.3.2.2
   Adenylosuccinate <=> AMP + Fumarate  (cytosol)
   Genes: SYNCC9902_RS02345

16. 1-(5'-Phosphoribosyl)-5-amino-4-(N-succinocarboxamide)-imidazole AMP-lyase, EC 4.3.2.2
   SAICAR <=> H+ + Fumarate + AICAR  (cytosol)
   Genes: SYNCC9902_RS02345

17. ATP:(d)GMP phosphotransferase, EC 2.7.4.12, 2.7.4.8
   ATP + H+ + dGMP <=> ADP + dGDP  (cytosol)
   Genes: SYNCC9902_RS08735

18. ATP:dGDP phosphotransferase, EC 2.7.4.6
   ATP + dGDP <=> ADP + dGTP  (cytosol)
   Genes: SYNCC9902_RS11000

19. 1-(5-Phosphoribosyl)-5-amino-4-carboxyimidazole:L-aspartate ligase (ADP-forming), EC 6.3.2.6
   ATP + L-Aspartate + 5'-Phosphoribosyl-4-carboxy-5-aminoimidazole => ADP + Phosphate + H+ + SAICAR  (cytosol)
   Genes: SYNCC9902_RS02785

20. ATP:IDP phosphotransferase, EC 2.7.4.6
   ATP + IDP <=> ADP + ITP  (cytosol)
   Genes: SYNCC9902_RS11000

21. ADPribose ribophosphohydrolase, EC 3.6.1.-, 3.6.1.13, 3.6.1.21
   H2O + ADPribose => AMP + 2 H+ + ribose-5-phosphate  (cytosol)
   Genes: SYNCC9902_RS01135

22. ATP:sulfate adenylyltransferase, EC 2.7.7.4
   ATP + Sulfate <=> PPi + APS  (cytosol)
   Genes: SYNCC9902_RS10350

23. ATP:adenylylsulfate 3'-phosphotransferase, EC 2.7.1.25
   ATP + APS <=> ADP + 3-phosphoadenylylsulfate + H+  (cytosol)
   Genes: SYNCC9902_RS10640

24. ATP:GTP 3'-diphosphotransferase, EC 2.7.6.5
   ATP + GTP <=> AMP + 2 H+ + Guanosine 5'-triphosphate,3'-diphosphate  (cytosol)
   Genes: SYNCC9902_RS10825

25. Urea amidohydrolase, EC 3.5.1.5
   H2O + 2 H+ + Urea => CO2 + 2 NH3  (cytosol)
   Genes: (SYNCC9902_RS11435 and SYNCC9902_RS11440 and SYNCC9902_RS11445) or (SYNCC9902_RS11415 and SYNCC9902_RS11425 and SYNCC9902_RS11430 and SYNCC9902_RS11420)

26. ATP:dAMP phosphotransferase, EC 2.7.4.11, 2.7.4.3
   ATP + H+ + dAMP <=> ADP + dADP  (cytosol)
   Genes: SYNCC9902_RS09985

27. ATP:dADP phosphotransferase, EC 2.7.4.6
   ATP + dADP <=> ADP + dATP  (cytosol)
   Genes: SYNCC9902_RS11000

28. 2'-Deoxyguanosine 5'-triphosphate:oxydized-thioredoxin 2'-oxidoreductase, EC 1.17.4.2
   GTP + trdrd => H2O + dGTP + trdox  (cytosol)

29. 2'-Deoxyadenosine 5'-triphosphate:oxydized-thioredoxin 2'-oxidoreductase, EC 1.17.4.2
   ATP + trdrd => H2O + dATP + trdox  (cytosol)

30. IMP:NAD+ oxidoreductase, EC 1.1.1.205
   H2O + NAD + IMP => NADH + H+ + XMP  (cytosol)

31. Xanthosine-5'-phosphate:L-glutamine amido-ligase (AMP-forming), EC 6.3.5.2
   H2O + ATP + L-Glutamine + XMP => PPi + AMP + L-Glutamate + 3 H+ + GMP  (cytosol)

32. ATP:GMP phosphotransferase, EC 2.7.4.8
   ATP + H+ + GMP <=> ADP + GDP  (cytosol)
   Genes: SYNCC9902_RS08735

33. ATP:adenosine 5'-phosphotransferase, EC 2.7.1.20, 2.7.1.74
   ATP + Adenosine => ADP + AMP + H+  (cytosol)

Subsystem: Purine metabolism